erythro-tetrahydrobiopterin biosynthesis I in an organism or community that the file does not name
Subsystem of SGB_006 (petemeng/metagenomics-best-practices), a genome-scale metabolic model of an organism or community that the file does not name. It holds 5 reactions and 1 gene.

- H2O + GTP -> 2 H+ + Formate + 7,8-Dihydroneopterin 3'-triphosphate in the cytosol. GTP 7,8-8,9-dihydrolase (EC 3.5.4.16), encoded by SGB_006__k141_7926_13. KEGG R00424; MetaNetX MNXR100453.
- H2O + Formamidopyrimidine nucleoside triphosphate <-> H+ + Formate + 2,5-Diaminopyrimidine nucleoside triphosphate in the cytosol. formamidopyrimidine nucleoside triphosphate amidohydrolase (EC 3.5.4.16), encoded by SGB_006__k141_7926_13. MetaNetX MNXR105382.
- 2,5-Diaminopyrimidine nucleoside triphosphate <-> 2,5-Diamino-6-(5'-triphosphoryl-3',4'-trihydroxy-2'-oxopentyl)- amino-4-oxopyrimidine in the cytosol. 2,5-Diaminopyrimidine nucleoside triphosphate mutase (EC 3.5.4.16), encoded by SGB_006__k141_7926_13. KEGG R05048; MetaNetX MNXR105383.
- 2,5-Diamino-6-(5'-triphosphoryl-3',4'-trihydroxy-2'-oxopentyl)- amino-4-oxopyrimidine -> H2O + 7,8-Dihydroneopterin 3'-triphosphate in the cytosol. 2-Amino-4-hydroxy-6-(erythro-1,2,3-trihydroxypropyl) dihydropteridine triphosphate hydrolase (EC 3.5.4.16), encoded by SGB_006__k141_7926_13. KEGG R04639; MetaNetX MNXR105370.
- H2O + GTP -> H+ + Formamidopyrimidine nucleoside triphosphate in the cytosol. GTP 8,9-hydrolase (EC 3.5.4.16), encoded by SGB_006__k141_7926_13. MetaNetX MNXR105308.